Bacillus anthracis str. 'Ames Ancestor' SEED model (ModelSEED/ProjectNotebooks): Thiamin biosynthesis
Organism: Bacillus anthracis str. 'Ames Ancestor'
8 reactions and 10 genes.

1. glycine oxidase (rxn07295), EC 1.4.3.19
   Glycine -> 3 H+ + Iminoglycine  (cytosol)
   Genes: peg.991

2. 4-amino-5-hydroxymethyl-2-methylpyrimidine synthetase (rxn09997)
   H2O + AIR <-> 0.5 O2 + Phosphate + 2 H+ + Glycolaldehyde + Toxopyrimidine  (cytosol)
   Genes: peg.5365

3. ATP:4-amino-5-hydroxymethyl-2-methylpyrimidine 5-phosphotransferase (rxn02484), EC 2.7.1.49
   ATP + Toxopyrimidine <-> ADP + 4-Amino-5-phosphomethyl-2-methylpyrimidine  (cytosol)
   Genes: (peg.5544) or (peg.995)

4. ATP:4-amino-2-methyl-5-phosphomethylpyrimidine phosphotransferase (rxn03108), EC 2.7.4.7
   ATP + 4-Amino-5-phosphomethyl-2-methylpyrimidine <-> ADP + 4-Amino-2-methyl-5-diphosphomethylpyrimidine  (cytosol)
   Genes: (peg.5544) or (peg.995)

5. 2-Methyl-4-amino-5-hydroxymethylpyrimidine-diphosphate:4-methyl-5- (rxn02305), EC 2.5.1.3
   H+ + 4-Methyl-5--2-phosphoethyl-thiazole + 4-Amino-2-methyl-5-diphosphomethylpyrimidine <-> PPi + Thiamine phosphate  (cytosol)
   Genes: (peg.657) or (peg.990)

6. Thiamin hydrolase (rxn01537), EC 3.5.99.2
   H2O + Thiamin <-> H+ + Toxopyrimidine + 4-Methyl-5--2-hydroxyethyl-thiazole  (cytosol)
   Genes: (peg.2708) or (peg.986)

7. ATP:4-methyl-5-(2-hydroxyethyl)-thiazole 2-phosphotransferase (rxn03075), EC 2.7.1.50
   ATP + 4-Methyl-5--2-hydroxyethyl-thiazole <-> ADP + 4-Methyl-5--2-phosphoethyl-thiazole  (cytosol)
   Genes: peg.656

8. ATP:thiamin pyrophosphotransferase (rxn00440), EC 2.7.6.2
   ATP + Thiamin <-> AMP + TPP  (cytosol)
   Genes: peg.3973

Genes: peg.991, peg.5365, peg.5544, peg.995, peg.2708, peg.986, peg.3973, peg.657, peg.990, peg.656